De Novo Triacylglycerol Biosynthesis TG(i-22:0/20:0/12:0) (SMP0041841, PW042745)

Organism: Homo sapiens
Category: Metabolic

Description:
A triglyceride (TG, triacylglycerol, TAG, or triacylglyceride) is an ester derived from glycerol and three fatty acids. Triglycerides are the main constituents of body fat in humans and other animals, as well as vegetable fat. They are also present in the blood to enable the bidirectional transference of adipose fat and blood glucose from the liver, and are a major component of human skin oils. (Wikipedia) De novo biosynthesis of triglycerides is also known as the phosphatidic acid pathway, and it is mainly associated with the liver and adipose tissue. All membrane-localized enzymes are coloured dark green in the image. First, dihydroxyacetone phosphate (or glycerone phosphate) from glycolysis is used by the cytosolic enzyme glycerol-3-phosphate dehydrogenase [NAD(+)] to synthesize sn-glycerol 3-phosphate. Second, the mitochondrial outer membrane enzyme glycerol-3-phosphate acyltransferase esterifies an acyl-group to the sn-1 position of sn-glycerol 3-phosphate to form 1-acyl-sn-glycerol 3-phosphate (lysophosphatidic acid or LPA). The next three steps are localized to the endoplasmic reticulum membrane. The enzyme 1-acyl-sn-glycerol-3-phosphate acyltransferase converts LPA into phosphatidic acid (1,2-diacyl-sn-glycerol 3-phosphate) by esterifying an acyl-group to the sn-2 position of the glycerol backbone. Next, magnesium-dependent phosphatidate phosphatase catalyzes the conversion of phosphatidic acid into diacylglycerol. Last, the enzyme diacylglycerol O-acyltransferase synthesizes triacylglycerol from diacylglycerol and a fatty acyl-CoA.

Steps:
1. NADH + Dihydroxyacetone phosphate + Hydrogen Ion => NAD + Glycerol 3-phosphate; catalysed by Glycerol-3-phosphate dehydrogenase [NAD(+)], cytoplasmic (GPD1)
2. Isodocosanoyl-CoA + Glycerol 3-phosphate => Coenzyme A + LPA(i-22:0/0:0); catalysed by Glycerol-3-phosphate acyltransferase 1, mitochondrial (GPAM)
3. Eicosanoyl-CoA + LPA(i-22:0/0:0) => Coenzyme A + PA(i-22:0/20:0); catalysed by 1-acyl-sn-glycerol-3-phosphate acyltransferase alpha (AGPAT1)
4. Water + PA(i-22:0/20:0) => DG(i-22:0/20:0/0:0) + Phosphate; catalysed by Phosphatidate phosphatase LPIN1 (LPIN1)
5. DG(i-22:0/20:0/0:0) + Lauroyl-CoA => Coenzyme A + TG(i-22:0/20:0/12:0); catalysed by Diacylglycerol O-acyltransferase 1 (DGAT1)

Linked pathways:
Glycolysis via Dihydroxyacetone phosphate

Proteins:
Glycerol-3-phosphate acyltransferase 1, mitochondrial (GPAM, Q9HCL2); Glycerol-3-phosphate dehydrogenase [NAD(+)], cytoplasmic (GPD1, P21695); 1-acyl-sn-glycerol-3-phosphate acyltransferase alpha (AGPAT1, Q99943); Diacylglycerol O-acyltransferase 1 (DGAT1, O75907); Phosphatidate phosphatase LPIN1 (LPIN1, Q14693)

Metabolites:
Coenzyme A; DG(i-22:0/20:0/0:0); Dihydroxyacetone phosphate; Eicosanoyl-CoA; Glycerol 3-phosphate; Hydrogen Ion; Isodocosanoyl-CoA; LPA(i-22:0/0:0); Lauroyl-CoA; NAD; NADH; PA(i-22:0/20:0); Phosphate; TG(i-22:0/20:0/12:0); Water

References:
PMID 18238778, PMID 21873652, PMID 16214399, PMID 8944226, PMID 24549054, PMID 7772607, PMID 14702039, PMID 17974005